Cardiolipin Biosynthesis CL(a-13:0/i-20:0/i-18:0/18:2(9Z,11Z))[rac] (PW555190)

Organism: Mus musculus
Category: Metabolic
Propagated by homology from PW498829

Summary:
Cardiolipin (CL) is an important component of the inner mitochondrial membrane where it constitutes about 20% of the total lipid composition. It is essential for the optimal function of numerous enzymes that are involved in mitochondrial energy metabolism (Wikipedia). Cardiolipin biosynthesis occurs mainly in the mitochondria, but there also exists an alternative synthesis route for CDP-diacylglycerol that takes place in the endoplasmic reticulum. This second route may supplement this pathway. All membrane-localized enzymes are coloured dark green in the image. First, dihydroxyacetone phosphate (or glycerone phosphate) from glycolysis is used by the cytosolic enzyme glycerol-3-phosphate dehydrogenase [NAD(+)] to synthesize sn-glycerol 3-phosphate. Second, the mitochondrial outer membrane enzyme glycerol-3-phosphate acyltransferase esterifies an acyl-group to the sn-1 position of sn-glycerol 3-phosphate to form 1-acyl-sn-glycerol 3-phosphate (lysophosphatidic acid or LPA). Third, the enzyme 1-acyl-sn-glycerol-3-phosphate acyltransferase converts LPA into phosphatidic acid (PA or 1,2-diacyl-sn-glycerol 3-phosphate) by esterifying an acyl-group to the sn-2 position of the glycerol backbone. PA is then transferred to the inner mitochondrial membrane to continue cardiolipin synthesis. Fourth, magnesium-dependent phosphatidate cytidylyltransferase catalyzes the conversion of PA into CDP-diacylglycerol. Fifth, CDP-diacylglycerol--glycerol-3-phosphate 3-phosphatidyltransferase synthesizes phosphatidylglycerophosphate (PGP). Sixth, phosphatidylglycerophosphatase and protein-tyrosine phosphatase dephosphorylates PGP to form phosphatidylglycerol (PG). Last, cardiolipin synthase catalyzes the synthesis of cardiolipin by transferring a phosphatidyl group from a second CDP-diacylglycerol to PG. It requires a divalent metal cation cofactor.

Reactions among these elements:
1. Dihydroxyacetone phosphate + NADH => Glycerol 3-phosphate + NAD; catalyst: Glycerol-3-phosphate dehydrogenase [NAD(+)], cytoplasmic (Gpd1)
2. Anteisotridecanoyl-CoA + Glycerol 3-phosphate => Coenzyme A + LysoPA(a-13:0/0:0); catalyst: Glycerol-3-phosphate acyltransferase
3. LysoPA(a-13:0/0:0) + Isoeicosanoyl-CoA => PA(a-13:0/i-20:0) + Coenzyme A; catalyst: 1-Acyl-sn-glycerol-3-phosphate acyltransferase epsilon
4. Cytidine triphosphate + PA(a-13:0/i-20:0) => Pyrophosphate + CDP-DG(a-13:0/i-20:0); catalyst: Phosphatidate cytidylyltransferase 2
5. CDP-DG(a-13:0/i-20:0) + Glycerol 3-phosphate => PGP(a-13:0/i-20:0) + Cytidine monophosphate; catalyst: CDP-diacylglycerol--glycerol-3-phosphate 3-phosphatidyltransferase, mitochondrial

Proteins:
Glycerol-3-phosphate dehydrogenase [NAD(+)], cytoplasmic (Gpd1, P13707); Glycerol-3-phosphate dehydrogenase [NAD(+)], cytoplasmic (Gpd1, Q5DTS5); 1-Acyl-sn-glycerol-3-phosphate acyltransferase epsilon (Agpat5, Q9D1E8); 1-acyl-sn-glycerol-3-phosphate acyltransferase epsilon (Agpat5, Q8CGN6); Phosphatidate cytidylyltransferase 2 (Cds2, Q99L43); Phosphatidate cytidylyltransferase 2 (Cds2, Q6NSU1); CDP-diacylglycerol--glycerol-3-phosphate 3-phosphatidyltransferase, mitochondrial (Pgs1, Q8BHF7); CDP-diacylglycerol--glycerol-3-phosphate 3-phosphatidyltransferase, mitochondrial (Pgs1, Q8R4R7); Phosphatidylglycerophosphatase and protein-tyrosine phosphatase 1 (Ptpmt1, Q66GT5); Phosphatidylglycerophosphatase and protein-tyrosine phosphatase 1 (Ptpmt1, Q9D622); Glycerol-3-phosphate acyltransferase; Cardiolipin synthase

Genes in the diagram:
Gpam, Crls1

Metabolites:
Anteisotridecanoyl-CoA; CDP-DG(a-13:0/i-20:0); CDP-DG(i-18:0/18:2(9Z,11Z)); Coenzyme A; Cytidine monophosphate; Cytidine triphosphate; Dihydroxyacetone phosphate; Glycerol 3-phosphate; Hydrogen Ion; Isoeicosanoyl-CoA; LysoPA(a-13:0/0:0); NAD; NADH; PA(a-13:0/i-20:0); PG(16:0/16:0); PGP(a-13:0/i-20:0); Phosphate; Pyrophosphate; Water